# Cardiolipin Biosynthesis CL(18:1(9Z)/22:6(4Z,7Z,10Z,13Z,16Z,19Z)/20:3(11Z,14Z,17Z)/16:0) (SMP0293874)

Organism: Mus musculus
Category: Metabolite Pathway / Metabolic

## Description
Cardiolipin (CL) is an important component of the inner mitochondrial membrane where it constitutes about 20% of the total lipid composition. It is essential for the optimal function of numerous enzymes that are involved in mitochondrial energy metabolism (Wikipedia). Cardiolipin biosynthesis occurs mainly in the mitochondria, but there also exists an alternative synthesis route for CDP-diacylglycerol that takes place in the endoplasmic reticulum. This second route may supplement this pathway. All membrane-localized enzymes are coloured dark green in the image. First, dihydroxyacetone phosphate (or glycerone phosphate) from glycolysis is used by the cytosolic enzyme glycerol-3-phosphate dehydrogenase [NAD(+)] to synthesize sn-glycerol 3-phosphate. Second, the mitochondrial outer membrane enzyme glycerol-3-phosphate acyltransferase esterifies an acyl-group to the sn-1 position of sn-glycerol 3-phosphate to form 1-acyl-sn-glycerol 3-phosphate (lysophosphatidic acid or LPA). Third, the enzyme 1-acyl-sn-glycerol-3-phosphate acyltransferase converts LPA into phosphatidic acid (PA or 1,2-diacyl-sn-glycerol 3-phosphate) by esterifying an acyl-group to the sn-2 position of the glycerol backbone. PA is then transferred to the inner mitochondrial membrane to continue cardiolipin synthesis. Fourth, magnesium-dependent phosphatidate cytidylyltransferase catalyzes the conversion of PA into CDP-diacylglycerol. Fifth, CDP-diacylglycerol--glycerol-3-phosphate 3-phosphatidyltransferase synthesizes phosphatidylglycerophosphate (PGP). Sixth, phosphatidylglycerophosphatase and protein-tyrosine phosphatase dephosphorylates PGP to form phosphatidylglycerol (PG). Last, cardiolipin synthase catalyzes the synthesis of cardiolipin by transferring a phosphatidyl group from a second CDP-diacylglycerol to PG. It requires a divalent metal cation cofactor.

## Proteins
Glycerol-3-phosphate dehydrogenase [NAD(+)], cytoplasmic (Gpd1, P13707); Glycerol-3-phosphate dehydrogenase [NAD(+)], cytoplasmic (Gpd1, Q5DTS5); 1-Acyl-sn-glycerol-3-phosphate acyltransferase epsilon (Agpat5, Q9D1E8); 1-acyl-sn-glycerol-3-phosphate acyltransferase epsilon (Agpat5, Q8CGN6); Phosphatidate cytidylyltransferase 2 (Cds2, Q99L43); Phosphatidate cytidylyltransferase 2 (Cds2, Q6NSU1); CDP-diacylglycerol--glycerol-3-phosphate 3-phosphatidyltransferase, mitochondrial (Pgs1, Q8BHF7); CDP-diacylglycerol--glycerol-3-phosphate 3-phosphatidyltransferase, mitochondrial (Pgs1, Q8R4R7); Phosphatidylglycerophosphatase and protein-tyrosine phosphatase 1 (Ptpmt1, Q66GT5); Phosphatidylglycerophosphatase and protein-tyrosine phosphatase 1 (Ptpmt1, Q9D622); Glycerol-3-phosphate acyltransferase; Cardiolipin synthase

## Genes in the diagram
Gpam, Crls1

## Metabolites
CDP-DG(18:1(9Z)/22:6(4Z,7Z,10Z,13Z,16Z,19Z)); Coenzyme A; Cytidine monophosphate; Cytidine triphosphate; Dihydroxyacetone phosphate; Docosahexaenoyl-CoA; Glycerol 3-phosphate; Hydrogen Ion; LysoPA(18:1(9Z)/0:0); NAD; NADH; Oleoyl-CoA; PA(18:1(9Z)/22:6(4Z,7Z,10Z,13Z,16Z,19Z)); PG(16:0/16:0); PGP(18:1(9Z)/22:6(4Z,7Z,10Z,13Z,16Z,19Z)); Phosphate; Pyrophosphate; Water

## Reactions among these elements
1. Dihydroxyacetone phosphate + NADH => Glycerol 3-phosphate + NAD; enzyme: Glycerol-3-phosphate dehydrogenase [NAD(+)], cytoplasmic (Gpd1)
2. Oleoyl-CoA + Glycerol 3-phosphate => Coenzyme A + LysoPA(18:1(9Z)/0:0); enzyme: Glycerol-3-phosphate acyltransferase (Gpam), glycerol-3-phosphate acyltransferase
3. LysoPA(18:1(9Z)/0:0) + Docosahexaenoyl-CoA => PA(18:1(9Z)/22:6(4Z,7Z,10Z,13Z,16Z,19Z)) + Coenzyme A; enzyme: 1-Acyl-sn-glycerol-3-phosphate acyltransferase epsilon (Agpat5)
4. Cytidine triphosphate + PA(18:1(9Z)/22:6(4Z,7Z,10Z,13Z,16Z,19Z)) => Pyrophosphate + CDP-DG(18:1(9Z)/22:6(4Z,7Z,10Z,13Z,16Z,19Z)); enzyme: Phosphatidate cytidylyltransferase 2 (Cds2)
5. CDP-DG(18:1(9Z)/22:6(4Z,7Z,10Z,13Z,16Z,19Z)) + Glycerol 3-phosphate => PGP(18:1(9Z)/22:6(4Z,7Z,10Z,13Z,16Z,19Z)) + Cytidine monophosphate; enzyme: CDP-diacylglycerol--glycerol-3-phosphate 3-phosphatidyltransferase, mitochondrial (Pgs1)

## References
PMID 3027100, PMID 3755721, PMID 3015943, PMID 1721057, PMID 16682971, PMID 16141072